Purine metabolism in Haemophilus influenzae
Subsystem of 727.972 (emmamglass/PATHGENN), a genome-scale metabolic model of Haemophilus influenzae. It holds 75 reactions and 67 genes.
The model file names no subsystems; reactions are grouped by the subsystem or pathway that their identifiers have in BiGG, VMH, KEGG or MetaCyc, so a group may be only a fragment of its pathway.
Gene identifiers with a prefix, such as hiu:HIB_02580, appear to be sequence matches in KEGG and can belong to other species.

1. 5'-Nucleotidase, EC 3.1.3.5
   AMP + H2O -> Adenosine + Phosphate  (cytosol)
   Genes: hiu:HIB_02580 or bana:BARAN1_0251 or hil:HICON_07920 or hiw:NTHI477_00146 or vne:CFK40_00060 or hip:CGSHiEE_04680

2. Purine Nucleoside Phosphorylase, EC 2.4.2.1
   Phosphate + Adenosine <-> Adenine + Ribose 1-phosphate  (cytosol)
   Genes: hiq:CGSHiGG_05840

3. Deoxyadenosine:orthophosphate ribosyltransferase, EC 2.4.2.1
   Adenine + deoxyribose-1-phosphate -> Phosphate + Deoxyadenosine  (cytosol)
   Genes: hiq:CGSHiGG_05840

4. ADENPRIBOSYLTRAN-RXN, EC 2.4.2.7, 2.4.2.8
   PRPP + Adenine -> PPi + AMP + H+  (cytosol)
   Genes: hin:HI1230 or syf:Synpcc7942_2454 or hif:HIBPF_11210

5. Inosine:Phosphate Alpha-D-Ribosyltransferase, EC 2.4.2.1, 2.4.2.15
   HYXN + Ribose 1-phosphate -> Phosphate + Inosine  (cytosol)
   Genes: hiq:CGSHiGG_05840

6. 5'-AMP nucleotidase, EC 3.1.3.5, 3.1.3.99
   IMP + H2O <-> Inosine + Phosphate  (cytosol)
   Genes: hiu:HIB_02580 or bana:BARAN1_0251 or hil:HICON_07920 or hiw:NTHI477_00146 or vne:CFK40_00060 or hip:CGSHiEE_04680

7. Xanthosine:Orthophosphate Ribosyltransferase, EC 2.4.2.-, 2.4.2.1
   XAN + Ribose 1-phosphate -> Phosphate + Xanthosine  (cytosol)
   Genes: hiq:CGSHiGG_05840

8. Purine Nucleoside Phosphorylase, EC 2.4.2.1, 2.4.2.15
   Guanine + Ribose 1-phosphate -> Phosphate + Guanosine  (cytosol)
   Genes: hiq:CGSHiGG_05840

9. 5'-AMP nucleotidase, EC 3.1.3.5
   GMP + H2O <-> Guanosine + Phosphate  (cytosol)
   Genes: hiu:HIB_02580 or bana:BARAN1_0251 or hil:HICON_07920 or hiw:NTHI477_00146 or vne:CFK40_00060 or hip:CGSHiEE_04680

10. 2'-Deoxyadenosine 5'-monophosphate phosphohydrolase, EC 3.1.3.5
   dAMP + H2O -> Deoxyadenosine + Phosphate  (cytosol)
   Genes: hiu:HIB_02580 or bana:BARAN1_0251 or hil:HICON_07920 or hiw:NTHI477_00146 or vne:CFK40_00060 or hip:CGSHiEE_04680

11. Glutamine Ribosylpyrophosphate 5-Phosphate Amidotransferase, EC 2.4.2.14
   L-Glutamine + PRPP + H2O -> PPi + L-Glutamate + 5-Phosphoribosylamine + H+  (cytosol)
   Genes: tsa:AciPR4_3811 or hil:HICON_00900

12. Phosphoribosylglycinamide Synthetase, EC 6.3.4.13
   ATP + Glycine + 5-Phosphoribosylamine -> GAR + ADP + Phosphate + H+  (cytosol)
   Genes: haeg:NCTC8502_00114

13. Phosphoribosylglycinamide Formyltransferase, EC 2.1.2.2
   10-Formyltetrahydrofolate + GAR <-> H+ + Tetrahydrofolate + N-Formyl-GAR  (cytosol)
   Genes: hin:HI1428

14. 10-Formyltetrahydrofolate:5'-phosphoribosyl-5-amino-4-, EC 2.1.2.3
   10-Formyltetrahydrofolate + AICAR <-> FAICAR + Tetrahydrofolate  (cytosol)
   Genes: hil:HICON_05150

15. IMP 1,2-hydrolase (decyclizing), EC 2.1.2.3, 3.5.4.10
   FAICAR -> H2O + IMP  (cytosol)
   Genes: hil:HICON_05150

16. IMP dehydrogenase, EC 1.1.1.205
   H2O + NAD + IMP <-> NADH + H+ + XMP  (cytosol)
   Genes: cbla:CBLAS_0458 or hin:HI0221

17. Xanthosine 5'-Phosphate Phosphohydrolase, EC 3.1.3.5
   XMP + H2O -> Xanthosine + Phosphate  (cytosol)
   Genes: hiu:HIB_02580 or bana:BARAN1_0251 or hil:HICON_07920 or hiw:NTHI477_00146 or vne:CFK40_00060 or hip:CGSHiEE_04680

18. Gmp Synthetase, EC 6.3.4.1, 6.3.5.2
   ATP + NH3 + XMP -> PPi + AMP + 3 H+ + GMP  (cytosol)
   Genes: hiu:HIB_02790

19. Guanylate Kinase, EC 2.7.4.8
   ATP + H+ + GMP <-> ADP + GDP  (cytosol)
   Genes: hin:HI1743

20. GMP synthase, EC 6.3.5.2
   H2O + ATP + L-Glutamine + XMP -> PPi + AMP + L-Glutamate + 3 H+ + GMP  (cytosol)
   Genes: hiu:HIB_02790

21. ADENYLOSUCCINATE-SYNTHASE-RXN, EC 6.3.4.4
   GTP + L-Aspartate + IMP -> Phosphate + GDP + 2 H+ + Adenylosuccinate  (cytosol)
   Genes: hit:NTHI1407

22. 6-N-(1,2-dicarboxyethyl)AMP AMP-lyase, EC 4.3.2.2
   Adenylosuccinate <-> AMP + Fumarate  (cytosol)
   Genes: hiu:HIB_07680 or psts:E05_36400

23. 6-N-(1,2-Dicarboxyethyl)Amp Amp-Lyase, EC 4.3.2.2
   SAICAR <-> Fumarate + AICAR  (cytosol)
   Genes: hiu:HIB_07680 or psts:E05_36400

24. Phosphoribosylformylglycinamidine Synthase, EC 6.3.5.3
   H2O + ATP + L-Glutamine + N-Formyl-GAR -> ADP + Phosphate + L-Glutamate + H+ + 5'-Phosphoribosylformylglycinamidine  (cytosol)
   Genes: hiw:NTHI477_00956

25. Phosphoribosylformylglycinamidine Cyclo-Ligase, EC 6.3.3.1
   5'-Phosphoribosylformylglycinamidine + ATP <-> AIR + ADP + Phosphate + H+  (cytosol)
   Genes: hiq:CGSHiGG_01015 or ruk:A4V00_16220

26. 5-Amino-1-(5-Phospho-D-Ribosyl)Imidazole:Carbon-Dioxide Ligase (Adp-Forming), EC 6.3.4.18
   ATP + H2CO3 + AIR -> 5-phosphoribosyl-5-carboxyaminoimidazole + ADP + Phosphate + 2 H+  (cytosol)
   Genes: hiu:HIB_17960

27. ATP:IDP phosphotransferase, EC 2.7.4.6
   IDP + ATP <-> ITP + ADP  (cytosol)
   Genes: hip:CGSHiEE_07650

28. Inosine 5'-triphosphate pyrophosphohydrolase, EC 3.6.1.-, 3.6.1.19, 3.6.1.8
   H2O + ITP -> PPi + 2 H+ + IMP  (cytosol)
   Genes: cst:CLOST_0588 or hic:NTHIC486_00734 or hin:HI0460

29. ATP:ADP phosphatransferase
   ->
   Genes: hip:CGSHiEE_07650 Closed in the default model.

30. Gdp Phosphotransferase, EC 2.7.4.6
   GDP + ATP <-> GTP + ADP  (cytosol)
   Genes: hip:CGSHiEE_07650

31. Atp:Didp Phosphotransferase, EC 2.7.4.6
   dIDP + ATP <-> dITP + ADP  (cytosol)
   Genes: hip:CGSHiEE_07650

32. 2'-Deoxyinosine-5'-triphosphate pyrophosphohydrolase, EC 3.6.1.-, 3.6.1.19
   H2O + dITP -> dIMP + PPi + 2 H+  (cytosol)
   Genes: cst:CLOST_0588 or hic:NTHIC486_00734

33. Deoxyguanosine:orthophosphate ribosyltransferase, EC 2.4.2.1, 2.4.2.4
   Guanine + deoxyribose-1-phosphate -> Phosphate + Deoxyguanosine  (cytosol)
   Genes: hiq:CGSHiGG_05840

34. dGTP triphosphohydrolase, EC 3.1.5.1
   H2O + dGTP <-> Deoxyguanosine + H+ + Triphosphate  (cytosol)
   Genes: hiq:CGSHiGG_01465

35. Deoxyinosine:orthophosphate ribosyltransferase, EC 2.4.2.1, 2.4.2.4
   HYXN + deoxyribose-1-phosphate -> Deoxyinosine + Phosphate  (cytosol)
   Genes: hiq:CGSHiGG_05840

36. Sulfate Adenylyltransferase, EC 2.7.7.4
   APS + PPi -> Sulfate + ATP  (cytosol)
   Genes: gbm:Gbem_1629 or vta:A2771 or cry:B7495_10305 or rpe:RPE_1761 or cck:Ccar_10415 or pla:Plav_3064 or nio:NITINOP_1277

37. Diphosphate 5-Phospho-Alpha-D-Ribosyltransferase, EC 2.4.2.22, 2.4.2.7, 2.4.2.8
   PRPP + Guanine -> PPi + H+ + GMP  (cytosol)
   Genes: hin:HI1230 or syf:Synpcc7942_2454 or hin:HI0674 or hit:NTHI0814 or hif:HIBPF_11210

38. 1-(5'-Phosphoribosyl)-5-Amino-4-Imidazolecarboxamide:Pyrophosphate Phosphoribosyltransferase, EC 2.4.2.7
   5-Amino-4-imidazolecarboxyamide + PRPP -> AICAR + PPi + H+  (cytosol)
   Genes: hin:HI1230 or syf:Synpcc7942_2454

39. 5-carboxyamino-1-(5-phospho-D-ribosyl)imidazole carboxymutase, EC 5.4.99.18
   5'-Phosphoribosyl-4-carboxy-5-aminoimidazole -> 5-phosphoribosyl-5-carboxyaminoimidazole + H+  (cytosol)
   Genes: hiz:R2866_1152

40. Gtp Diphosphokinase, EC 2.7.6.5
   ATP + GTP <-> AMP + 2 H+ + Guanosine 5'-triphosphate,3'-diphosphate  (cytosol)
   Genes: hie:R2846_0649 or hil:HICON_11400

41. Guanosine-5'-Triphosphate,3'-Diphosphate Pyrophosphatase, EC 3.6.1.11, 3.6.1.40
   Guanosine 5'-triphosphate,3'-diphosphate + H2O -> Guanosine 3',5'-bis(diphosphate) + Phosphate + H+  (cytosol)
   Genes: cthi:THC_1650 or tav:G4V39_10830 or hiu:HIB_08250

42. Guanosine-3',5'-bis(diphosphate) 3'-pyrophosphohydrolase, EC 3.1.7.2
   H2O + Guanosine 3',5'-bis(diphosphate) -> PPi + GDP  (cytosol)
   Genes: hie:R2846_0649

43. 3.6.4.9-RXN, EC 3.6.1.15, 3.6.1.3, 3.6.1.5
   H2O + ATP -> ADP + Phosphate + H+  (cytosol)
   Genes: gms:SOIL9_02260 or hiz:R2866_0290 or myv:G155_21725 or gps:C427_1952 or cad:Curi_c01370 or hin:HI0460

44. Adenylate Cyclase, Nucleus, EC 4.6.1.1
   ATP -> PPi + H+ + cAMP  (cytosol)
   Genes: lfs:HFV01_24045 or oni:Osc7112_5017 or hin:HI0604 or rhl:LPU83_pLPU83d0820

45. Adenosine 3',5'-Phosphate 5'-Nucleotidohydrolase, Nucleus, EC 3.1.4.17, 3.1.4.53
   cAMP + H2O -> AMP + H+  (cytosol)
   Genes: hih:NF38_03060

46. Guanylate Cyclase, Nucleus, EC 4.6.1.1, 4.6.1.2
   GTP -> cGMP + PPi + H+  (cytosol)
   Genes: lfs:HFV01_24045 or oni:Osc7112_5017 or hin:HI0604 or rhl:LPU83_pLPU83d0820

47. 2'-Deoxyguanosine 5'-diphosphate:oxidized-thioredoxin, EC 1.17.4.1
   GDP + trdrd <-> H2O + dGDP + trdox  (cytosol)
   Genes: hin:HI1660 or hit:NTHI1961

48. Dgdp Phosphotransferase, EC 2.7.4.6
   dGDP + ATP <-> dGTP + ADP  (cytosol)
   Genes: hip:CGSHiEE_07650

49. dATP:pyruvate O2-phosphotransferase, EC 2.7.1.40
   Phosphoenolpyruvate + H+ + dGDP <-> Pyruvate + dGTP  (cytosol)
   Genes: hih:NF38_07660

50. GTP:pyruvate 2-O-phosphotransferase, EC 2.7.1.40
   GDP + Phosphoenolpyruvate + H+ <-> Pyruvate + GTP  (cytosol)
   Genes: hih:NF38_07660

51. dATP:pyruvate 2-O-phosphotransferase, EC 2.7.1.40
   Phosphoenolpyruvate + H+ + dADP <-> Pyruvate + dATP  (cytosol)
   Genes: hih:NF38_07660

52. Dadp Phosphotransferase, EC 2.7.4.6
   dADP + ATP <-> dATP + ADP  (cytosol)
   Genes: hip:CGSHiEE_07650

53. 2'-Deoxyguanosine 5'-triphosphate diphosphohydrolase, EC 3.6.1.-, 3.6.1.19
   H2O + dGTP -> PPi + 2 H+ + dGMP  (cytosol)
   Genes: cst:CLOST_0588 or hic:NTHIC486_00734

54. 2'-Deoxyguanosine 5'-monophosphate phosphohydrolase, EC 3.1.3.5
   dGMP + H2O -> Deoxyguanosine + Phosphate  (cytosol)
   Genes: hiu:HIB_02580 or bana:BARAN1_0251 or hil:HICON_07920 or hiw:NTHI477_00146 or vne:CFK40_00060 or hip:CGSHiEE_04680

55. Dgmp Phosphotransferase, EC 2.7.4.12, 2.7.4.8
   ATP + H+ + dGMP <-> ADP + dGDP  (cytosol)
   Genes: hin:HI1743

56. 2'-Deoxyadenosine 5'-diphosphate:oxidized-thioredoxin, EC 1.17.4.1
   ADP + trdrd <-> H2O + dADP + trdox  (cytosol)
   Genes: hin:HI1660 or hit:NTHI1961

57. Atp:Damp Phosphotransferase, EC 2.7.4.11, 2.7.4.3
   ATP + H+ + dAMP <-> ADP + dADP  (cytosol)
   Genes: hif:HIBPF_02990

58. Adenylylsulfate Kinase, EC 2.7.1.25
   ATP + APS <-> 3-phosphoadenylylsulfate + ADP + H+  (cytosol)
   Genes: rpe:RPE_1761 or cck:Ccar_10415 or pla:Plav_3064 or nio:NITINOP_1277

59. XTP pyrophosphohydrolase, EC 3.6.1.-, 3.6.1.19, 3.6.1.66
   XTP + H2O -> PPi + 2 H+ + XMP  (cytosol)
   Genes: cst:CLOST_0588 or hic:NTHIC486_00734

60. GTP diphosphohydrolase (diphosphate-forming), EC 3.6.1.19, 3.6.1.8
   H2O + GTP -> PPi + 2 H+ + GMP  (cytosol)
   Genes: cst:CLOST_0588 or hic:NTHIC486_00734 or hin:HI0460

61. Urate,Nadh:Oxygen Oxidoreductase (5-Hydroxyisourate Forming), EC 1.14.13.113
   Urate + NADH + O2 + H+ -> 5-Hydroxyisourate + H2O + NAD  (cytosol)
   Genes: kgy:EHF36_08190

62. Adenylokinase, EC 2.7.4.3
   ATP + AMP + H+ <-> 2 ADP  (cytosol)
   Genes: hif:HIBPF_02990

63. Xmp:Pyrophosphate Phosphoribosyltransferase, EC 2.4.2.22, 2.4.2.8
   PRPP + XAN -> PPi + H+ + XMP  (cytosol)
   Genes: hin:HI0674 or hit:NTHI0814 or hif:HIBPF_11210

64. APS:ATP adenylyltransferase, EC 2.7.7.53
   ATP + APS -> Sulfate + H+ + AppppA  (cytosol)
   Genes: pfi:PFC_04760

65. Bis(5'-Nucleosyl)-Tetraphosphatase (Symmetrical), EC 3.6.1.41
   AppppA + H2O <-> 2 ADP  (cytosol)
   Genes: hin:HI0551

66. ADP:ATP adenylyltransferase, EC 2.7.7.53
   ATP + ADP -> Phosphate + H+ + AppppA  (cytosol)
   Genes: pfi:PFC_04760

67. ATP:carbamate phosphotransferase, EC 2.7.2.2
   ADP + 2 H+ + Carbamoylphosphate -> ATP + CO2 + NH3  (cytosol)
   Genes: hit:NTHI0734

68. Adp-Ribose Pyrophosphatase, EC 3.6.1.-, 3.6.1.13, 3.6.1.21
   ADPribose + H2O -> AMP + 2 H+ + ribose-5-phosphate  (cytosol)
   Genes: hif:HIBPF_19370

69. Phosphoribosylaminoimidazole-Succinocarboxamide Synthetase, EC 6.3.2.6
   ATP + L-Aspartate + 5'-Phosphoribosyl-4-carboxy-5-aminoimidazole -> ADP + Phosphate + 2 H+ + SAICAR  (cytosol)
   Genes: hin:HI1726

70. 2',3'-Cyclic GMP 3'-nucleotidohydrolase, EC 3.1.4.16
   2',3'-Cyclic GMP + H2O <-> Gp + H+  (cytosol)
   Genes: vne:CFK40_00060 or hip:CGSHiEE_00040

71. 3'-nucleotidase (GMP), EC 3.1.3.6
   H2O + Gp -> Phosphate + Guanosine  (cytosol)
   Genes: vne:CFK40_00060 or hip:CGSHiEE_00040

72. 2',3'-Cyclic AMP 3'-nucleotidohydrolase, EC 3.1.4.16
   2',3'-Cyclic AMP + H2O <-> 3'-AMP + H+  (cytosol)
   Genes: vne:CFK40_00060 or hip:CGSHiEE_00040

73. 3'-Adenosine monophosphate phosphohydrolase, EC 3.1.3.6
   H2O + 3'-AMP -> Phosphate + Adenosine  (cytosol)
   Genes: vne:CFK40_00060 or hip:CGSHiEE_00040

74. Hypoxanthine Phosphoribosyltransferase, EC 2.4.2.8
   PRPP + HYXN -> PPi + H+ + IMP  (cytosol)
   Genes: hif:HIBPF_11210

75. ATP Pyrophosphatase, EC 3.6.1.8
   H2O + ATP -> PPi + AMP + 2 H+  (cytosol)
   Genes: hin:HI0460